L-proline degradation I in an organism or community that the file does not name
Subsystem of C_beijerinckii_791 (DriesClose/Validation-PaRMMoSaHN), a genome-scale metabolic model of an organism or community that the file does not name. It holds 8 reactions and 5 genes.

1. L-Glutamate 5-semialdehyde:NAD+ oxidoreductase (rxn00183_c0), EC 1.2.1.88, 1.5.1.12
   H2O + NAD + L-Glutamate5-semialdehyde → 2 H+ + NADH + L-Glutamate  (cytosol)
   Genes: HFBJIN_04055 or HFBJIN_11770 or HFBJIN_13430 or HFBJIN_25270

2. L-glutamate 5-semialdehyde dehydratase (spontaneous) (rxn02374_c0)
   L-Glutamate5-semialdehyde → H2O + H+ + 1-Pyrroline-5-carboxylate  (cytosol)

3. (S)-1-pyrroline-5-carboxylate:NAD+ oxidoreductase (rxn00503_c0), EC 1.2.1.88, 1.5.1.12
   2 H2O + NAD + 1-Pyrroline-5-carboxylate → H+ + NADH + L-Glutamate  (cytosol)
   Genes: HFBJIN_04055 or HFBJIN_11770 or HFBJIN_13430 or HFBJIN_25270

4. (S)-1-pyrroline-5-carboxylate:NADP+ oxidoreductase (rxn00504_c0), EC 1.2.1.88, 1.5.1.12
   2 H2O + NADP + 1-Pyrroline-5-carboxylate → H+ + L-Glutamate + NADPH  (cytosol)
   Genes: HFBJIN_04055 or HFBJIN_11770 or HFBJIN_13430 or HFBJIN_25270

5. L-1-Pyrroline-3-hydroxy-5-carboxylate:NAD+ oxidoreductase (rxn03071_c0), EC 1.2.1.88, 1.5.1.12
   2 H2O + NAD + 3-Hydroxy-L-1-pyrroline-5-carboxylate ⇌ H+ + NADH + 4-Hydroxy-L-glutamate  (cytosol)
   Genes: HFBJIN_04055 or HFBJIN_11770 or HFBJIN_13430 or HFBJIN_25270

6. L-1-Pyrroline-3-hydroxy-5-carboxylate:NADP+ oxidoreductase (rxn03072_c0), EC 1.2.1.88, 1.5.1.12
   2 H2O + NADP + 3-Hydroxy-L-1-pyrroline-5-carboxylate ⇌ H+ + NADPH + 4-Hydroxy-L-glutamate  (cytosol)
   Genes: HFBJIN_04055 or HFBJIN_11770 or HFBJIN_13430 or HFBJIN_25270

7. L-erythro-4-Hydroxyglutamate:NAD+ oxidoreductase (rxn03424_c0), EC 1.2.1.88, 1.5.1.12
   2 H+ + NADH + 4-Hydroxy-L-glutamate ⇌ H2O + NAD + L-4-Hydroxyglutamatesemialdehyde  (cytosol)
   Genes: HFBJIN_04055 or HFBJIN_11770 or HFBJIN_13430 or HFBJIN_25270

8. proline oxidase (rxn13741_c0), EC 1.5.1.2
   L-Proline + Ubiquinone-8 → H+ + 1-Pyrroline-5-carboxylate + Ubiquinol-8  (cytosol)
   Genes: HFBJIN_26300

Genes: HFBJIN_04055, HFBJIN_11770, HFBJIN_13430, HFBJIN_25270, HFBJIN_26300